Nitrogen metabolism in Saccharomyces cerevisiae S288C
Subsystem of The Consensus Genome-Scale Metabolic Model of Yeast (hongzhonglu/digital_cell_course), a genome-scale metabolic model of Saccharomyces cerevisiae S288C. It holds 6 reactions and 2 genes.

- CO2 + H2O <=> bicarbonate + H+ in the mitochondrion. bicarbonate formation, no gene assigned. KEGG R00132; MetaNetX MNXR100482.
- CO2 + H2O <=> bicarbonate + H+ in the nucleus. bicarbonate formation, no gene assigned. KEGG R00132; MetaNetX MNXR100482.
- CO2 + H2O <=> bicarbonate + H+ in the cytoplasm. bicarbonate formation, encoded by NCE103 [YNL036W]. KEGG R00132; MetaNetX MNXR100482.
- CO2 + H2O <=> bicarbonate + H+ in the extracellular. bicarbonate formation, no gene assigned. KEGG R00132; MetaNetX MNXR100482.
- NADH + 2 oxygen + 2 nitric oxide => H+ + NAD + 2 nitrate in the cytoplasm. nitric oxide, NADH2:oxygen oxidoreductase (EC 1.14.12.17), encoded by YHB1 [YGR234W]. KEGG R05724; MetaNetX MNXR101996. added after new annotation (PR #142) | MetaNetX ID curated (PR #220) | KEGG ID curated (PR #220)
- NADPH + 2 oxygen + 2 nitric oxide => H+ + NADP(+) + 2 nitrate in the cytoplasm. nitric oxide, NADPH2:oxygen oxidoreductase (EC 1.14.12.17), encoded by YHB1 [YGR234W]. KEGG R05725; MetaNetX MNXR101997. added after new annotation (PR #142)